Lactobacillus sp. UBA5800 (Tjmoutinho/Lactobacillus): Fatty acid elongation
Organism: Lactobacillus sp. UBA5800
6 reactions and 1 gene.
The model file names no subsystems; reactions are grouped by the subsystem or pathway that their identifiers have in BiGG, VMH, KEGG or MetaCyc, so a group may be only a fragment of its pathway.

- Acetyl-CoA + Hexanoyl-CoA <-> CoA + 3-Oxooctanoyl-CoA in the cytosol. Hexanoyl-CoA:acetyl-CoA C-acyltransferase (EC 2.3.1.16), encoded by 1946727_._3_._peg_._76.
- Acetyl-CoA + Octanoyl-CoA <-> CoA + 3-Oxodecanoyl-CoA in the cytosol. Octanoyl-CoA:acetyl-CoA C-acyltransferase (EC 2.3.1.16), encoded by 1946727_._3_._peg_._76.
- Acetyl-CoA + Myristoyl-CoA <-> CoA + 3-Oxopalmitoyl-CoA in the cytosol. myristoyl-CoA:acetylCoA C-myristoyltransferase (EC 2.3.1.155, 2.3.1.16), encoded by 1946727_._3_._peg_._76.
- Acetyl-CoA + Decanoyl-CoA <-> CoA + 3-Oxododecanoyl-CoA in the cytosol. Decanoyl-CoA:acetyl-CoA C-acyltransferase (EC 2.3.1.16), encoded by 1946727_._3_._peg_._76.
- Acetyl-CoA + Butyryl-CoA <-> CoA + 3-Oxohexanoyl-CoA in the cytosol. butanoyl-CoA:acetyl-CoA C-butanoyltransferase (EC 2.3.1.16, 2.3.1.9), encoded by 1946727_._3_._peg_._76 or 1946727_._3_._peg_._76.
- Acetyl-CoA + Lauroyl-CoA <-> CoA + 3-Oxotetradecanoyl-CoA in the cytosol. Lauroyl-CoA:acetyl-CoA C-acyltransferase (EC 2.3.1.16), encoded by 1946727_._3_._peg_._76.